One subsystem of Streptococcus salivarius JIM8777 (Bhagyasri20/ScRNA_seq), a genome-scale metabolic model of Streptococcus salivarius JIM8777: 3 reactions and 3 genes.
The model file names no subsystems; reactions are grouped by the subsystem or pathway that their identifiers have in BiGG, VMH, KEGG or MetaCyc, so a group may be only a fragment of its pathway.

reaction | equation | compartment | EC | gene rule | PMID
Formamidopyrimidine Nucleoside Triphosphate 7, 8-8, 9-Dihydrolase | H2O + Formamidopyrimidine nucleoside triphosphate -> Formate + H+ + 2,5-Diaminopyrimidine nucleoside triphosphate | cytosol | 3.5.4.16 | g.26457.CDS.1897 | -
Dihydroneopterin aldolase | Dihydroneopterin -> 2-Amino-4-hydroxy-6-hydroxymethyl-7,8-dihydropteridine + Glycolaldehyde | cytosol | - | 347253.5.1470_7.peg | -
Dihydropteroate synthase | 2-Amino-4-hydroxy-6-hydroxymethyl-7,8-dihydropteridine + 4-Aminobenzoate -> Dihydropteroate + H2O | cytosol | - | g.26457.CDS.1903 | -

Subsystem: Folate biosynthesis